Cardiolipin Biosynthesis CL(22:5(4Z,7Z,10Z,13Z,16Z)/16:0/18:1(9Z)/22:5(4Z,7Z,10Z,13Z,16Z)) (SMP0683164)

Organism: Rattus norvegicus
Category: Metabolite Pathway / Metabolic

Description
Cardiolipin (CL) is an important component of the inner mitochondrial membrane where it constitutes about 20% of the total lipid composition. It is essential for the optimal function of numerous enzymes that are involved in mitochondrial energy metabolism (Wikipedia). Cardiolipin biosynthesis occurs mainly in the mitochondria, but there also exists an alternative synthesis route for CDP-diacylglycerol that takes place in the endoplasmic reticulum. This second route may supplement this pathway. All membrane-localized enzymes are coloured dark green in the image. First, dihydroxyacetone phosphate (or glycerone phosphate) from glycolysis is used by the cytosolic enzyme glycerol-3-phosphate dehydrogenase [NAD(+)] to synthesize sn-glycerol 3-phosphate. Second, the mitochondrial outer membrane enzyme glycerol-3-phosphate acyltransferase esterifies an acyl-group to the sn-1 position of sn-glycerol 3-phosphate to form 1-acyl-sn-glycerol 3-phosphate (lysophosphatidic acid or LPA). Third, the enzyme 1-acyl-sn-glycerol-3-phosphate acyltransferase converts LPA into phosphatidic acid (PA or 1,2-diacyl-sn-glycerol 3-phosphate) by esterifying an acyl-group to the sn-2 position of the glycerol backbone. PA is then transferred to the inner mitochondrial membrane to continue cardiolipin synthesis. Fourth, magnesium-dependent phosphatidate cytidylyltransferase catalyzes the conversion of PA into CDP-diacylglycerol. Fifth, CDP-diacylglycerol--glycerol-3-phosphate 3-phosphatidyltransferase synthesizes phosphatidylglycerophosphate (PGP). Sixth, phosphatidylglycerophosphatase and protein-tyrosine phosphatase dephosphorylates PGP to form phosphatidylglycerol (PG). Last, cardiolipin synthase catalyzes the synthesis of cardiolipin by transferring a phosphatidyl group from a second CDP-diacylglycerol to PG. It requires a divalent metal cation cofactor.

References
PMID 15057822, PMID 22673903, PMID 15489334, PMID 15632090